Path2Models BMID000000141988: Sulfur metabolism
Organism: Variovorax paradoxus (strain EPS)
15 reactions and 30 genes.
The model assigns no subsystems; reactions are grouped by the KEGG pathway of their KEGG reaction, so a group may be only a fragment of its pathway. Arrows are two-way because the pipeline did not curate directions.

- acetate + L-cysteine zwitterion ⇌ O-acetyl-L-serine zwitterion + hydrogen sulfide in the intracellular. O3-acetyl-L-serine:hydrogen-sulfide 2-amino-2-carboxyethyltransferase (EC 2.5.1.47, 2.5.1.49, 2.5.1.65, 4.2.99.8), encoded by Varpa_0905 or Varpa_1397 or Varpa_3994 or MetaCyc_GHGJ_916_MONOMER or MetaCyc_GHGJ_1411_MONOMER or MetaCyc_GHGJ_1844_MONOMER or MetaCyc_GHGJ_2700_MONOMER. KEGG R00897.
- CoA + O-acetyl-L-serine zwitterion ⇌ acetyl-CoA(4-) + L-serine in the intracellular. acetyl-CoA:L-serine O-acetyltransferase (EC 2.3.1.30), encoded by Varpa_2682 or Varpa_4100 or MetaCyc_GHGJ_4139_MONOMER or MetaCyc_GHGJ_2707_MONOMER. KEGG R00586.
- O-succinyl-L-homoserinate(1-) + hydrogen sulfide ⇌ homocysteine zwitterion + succinate(2-) in the intracellular. O4-succinyl-L-homoserine:hydrogen sulfide S-(3-amino-3-carboxypropyl)transferase (EC 2.5.1.-, 2.5.1.48, 4.2.99.9), encoded by Varpa_4352. KEGG R01288.
- CO(2) + ammonioacetaldehyde + succinate(2-) + HSO(3)(-) ⇌ 2-oxoglutarate + taurine + dioxygen in the intracellular. Taurine, 2-oxoglutarate:O2 oxidoreductase (sulfite-forming) (EC 1.14.11.17), encoded by Varpa_1039 or Varpa_2680 or MetaCyc_GHGJ_1051_MONOMER or MetaCyc_GHGJ_2705_MONOMER. KEGG R05320.
- 2 H(+) + H2O + aldehyde + flavin mononucleotide + HSO(3)(-) ⇌ FMNH2 + dioxygen + an alkanesulfonate in the intracellular. alkanesulfonate, reduced-FMN:oxygen oxidoreductase (EC 1.14.14.5), encoded by MetaCyc_GHGJ_2696_MONOMER or MetaCyc_GHGJ_3525_MONOMER or MetaCyc_GHGJ_4525_MONOMER. KEGG R07210.
- 3 H2O + 3 NADP(+) + hydrogen sulfide ⇌ 3 H(+) + 3 NADPH + HSO(3)(-) in the intracellular. hydrogen-sulfide:NADP+ oxidoreductase (EC 1.8.1.2, 1.8.2.2), encoded by Varpa_2062 or Varpa_2617. KEGG R00858.
- H(+) + thioredoxin disulfide + adenosine 3',5'-bisphosphate + HSO(3)(-) ⇌ thioredoxin + 3'-phosphoadenosine-5'-phosphosulfate in the intracellular. adenosine 3',5'-bisphosphate,sulfite:oxidized-thioredoxin oxidoreductase (3'-phosphoadenosine-5'-phosphosulfate -forming) (EC 1.8.4.8), encoded by Varpa_2615 or MetaCyc_GHGJ_2640_MONOMER. KEGG R02021.
- H(+) + 3'-phosphoadenosine-5'-phosphosulfate + ADP ⇌ adenosine 5'-phosphosulfate + ATP in the intracellular. ATP:adenylylsulfate 3'-phosphotransferase (EC 2.7.1.25), encoded by Varpa_3256 or MetaCyc_GHGJ_3283_MONOMER. KEGG R00509.
- H(+) + ATP + sulfate ⇌ diphosphate(3-) + adenosine 5'-phosphosulfate in the intracellular. ATP:sulfate adenylyltransferase (EC 2.7.7.4), encoded by Varpa_2613 or Varpa_2614 or MetaCyc_GHGJ_2638_MONOMER or MetaCyc_GHGJ_2639_MONOMER. KEGG R00529.
- H2O + 3'-phosphoadenosine-5'-phosphosulfate ⇌ adenosine 5'-phosphosulfate + phosphate in the intracellular. 3'-Phospho-5'-adenylyl sulfate 3'-phosphohydrolase (EC 3.1.3.7), encoded by Varpa_3256. KEGG R00508.
- H(+) + sulfate + ADP ⇌ adenosine 5'-phosphosulfate + phosphate in the intracellular. ADP:sulfate adenylyltransferase (EC 2.7.7.5), encoded by Varpa_2613 or Varpa_2614. KEGG R00530.
- H2O + adenosine 5'-phosphosulfate ⇌ 2 H(+) + AMP + sulfate in the intracellular. Adenylylsulfate sulfohydrolase (EC 3.6.2.1), encoded by Varpa_2613 or Varpa_2614. KEGG R00531.
- 8 H(+) + 3 reduced ferredoxin + HSO(3)(-) ⇌ 3 oxidized ferredoxin + 3 H2O + hydrogen sulfide in the intracellular. Hydrogen-sulfide:ferredoxin oxidoreductase (EC 1.8.7.1), encoded by Varpa_2062 or Varpa_2617. KEGG R00859.
- 3 H2O + hydrogen sulfide + an oxidized electron acceptor ⇌ 6 H(+) + AH2 + HSO(3)(-) in the intracellular. hydrogen-sulfide:acceptor oxidoreductase (EC 1.8.99.1), encoded by Varpa_2062 or Varpa_2617. KEGG R00861.
- H(+) + hydrogen cyanide + trioxidosulfanidosulfate(1-) ⇌ H(+) + isothiocyanic acid + HSO(3)(-) in the intracellular. thiosulfate:cyanide sulfurtranserase (EC 2.8.1.1), encoded by MetaCyc_GHGJ_3009_MONOMER. KEGG R01931.

Genes: Varpa_2613, Varpa_2614, MetaCyc_GHGJ_2638_MONOMER, MetaCyc_GHGJ_2639_MONOMER, Varpa_3256, MetaCyc_GHGJ_3283_MONOMER, Varpa_4352, Varpa_0905, Varpa_1397, Varpa_3994, MetaCyc_GHGJ_916_MONOMER, MetaCyc_GHGJ_1411_MONOMER, MetaCyc_GHGJ_1844_MONOMER, MetaCyc_GHGJ_2700_MONOMER, Varpa_2682, Varpa_4100, MetaCyc_GHGJ_4139_MONOMER, MetaCyc_GHGJ_2707_MONOMER, Varpa_1039, Varpa_2680, MetaCyc_GHGJ_1051_MONOMER, MetaCyc_GHGJ_2705_MONOMER, Varpa_2615, MetaCyc_GHGJ_2640_MONOMER, Varpa_2062, Varpa_2617, MetaCyc_GHGJ_2696_MONOMER, MetaCyc_GHGJ_3525_MONOMER, MetaCyc_GHGJ_4525_MONOMER, MetaCyc_GHGJ_3009_MONOMER